Starch and sucrose metabolism in an organism or community that the file does not name
Subsystem of 1313.39228 (emmamglass/PATHGENN), a genome-scale metabolic model of an organism or community that the file does not name. It holds 14 reactions and 20 genes.
The model file names no subsystems; reactions are grouped by the subsystem or pathway that their identifiers have in BiGG, VMH, KEGG or MetaCyc, so a group may be only a fragment of its pathway.
Identifiers like noa:BKM31_32915 are KEGG genes, often of other species, which seem to stand in for this genome's matching genes.

- D-Glucoside + H2O <-> ROH + D-Glucose in the cytosol. D-Glucoside glucohydrolase (EC 3.2.1.21), encoded by noa:BKM31_32915 or spd:SPD_1830.
- CELB + H2O <-> 2 beta-D-Glucose in the cytosol. Cellobiose Glucohydrolase (EC 3.2.1.21), encoded by noa:BKM31_32915 or spd:SPD_1830.
- Brachiose + H2O <-> beta-D-Glucose + ALPHA-D-GLUCOSE in the cytosol. Isomaltose 6-alpha-D-glucanohydrolase (EC 3.2.1.10), encoded by tur:AT726_07565.
- Maltose + H2O <-> 2 ALPHA-D-GLUCOSE in the cytosol. maltose glucohydrolase (EC 3.2.1.20), encoded by laci:CW733_16145 or pbp:STSP1_01651.
- H2O + Sucrose <-> FRUCTOSE + ALPHA-D-GLUCOSE in the cytosol. R06088 (EC 3.2.1.20, 3.2.1.26, 3.2.1.48), encoded by laci:CW733_16145 or pbp:STSP1_01651 or spn:SP_1724 or snp:SPAP_1783.
- H2O + Trehalose 6-phosphate <-> ALPHA-D-GLUCOSE + 6-O-phosphonato-alpha-D-glucopyranose in the cytosol. Alpha,Alpha-Trehalose-6-Phosphate Phosphoglucohydrolase (EC 3.2.1.122), encoded by snx:SPNOXC16540.
- ATP + FRUCTOSE <-> ADP + H+ + 6-O-phosphonato-beta-D-fructofuranose in the cytosol. Hexokinase (EC 2.7.1.1, 2.7.1.4), encoded by sjj:SPJ_1616.
- Sucrose + Phosphate <-> D-Fructose + Glucose-1-phosphate in the cytosol. Sucrose:Phosphate Alpha-D-Glucosyltransferase (EC 2.4.1.7), encoded by snx:SPNOXC16650.
- H2O + 6-Phosphosucrose <-> D-glucose-6-phosphate + D-Fructose in the cytosol. Beta-Fructofuranosidase (EC 3.2.1.26), encoded by spn:SP_1724 or snp:SPAP_1783.
- Glucose-1-phosphate + ATP -> ADPglucose + PPi in the cytosol. Adenosine Diphosphate Glucose Pyrophosphorylase (EC 2.7.7.27), encoded by spn:SP_1122 or spn:SP_1123.
- Amylose + Glucose-1-phosphate <-> Phosphate + Starch in the cytosol. 1,4-alpha-D-Glucan:orthophosphate alpha-D-glucosyltransferase (EC 2.4.1.1), encoded by axl:AXY_17360 or spx:SPG_2043 or spd:SPD_1002 or spw:SPCG_2071 or theu:HPC62_18380.
- TRHL + Protein N-pros-phosphohistidine <-> Trehalose 6-phosphate + Protein histidine in the cytosol. rxn11965 (EC 2.7.1.69), encoded by snx:SPNOXC16550.
- Sucrose + Protein N-pros-phosphohistidine <-> 6-Phosphosucrose + Protein histidine in the cytosol. R06212 (EC 2.7.1.69), encoded by spne:SPN034156_06020.
- Maltose + Protein N-pros-phosphohistidine <-> maltose-6-phosphate + Protein histidine in the cytosol. Protein-N(pai)-phosphohistidine:sugar N(pai)-phosphotransferase (EC 2.7.1.69), encoded by spd:SPD_0661.

Genes: noa:BKM31_32915, spd:SPD_1830, spn:SP_1122, spn:SP_1123, snx:SPNOXC16650, laci:CW733_16145, pbp:STSP1_01651, spn:SP_1724, snp:SPAP_1783, axl:AXY_17360, spx:SPG_2043, spd:SPD_1002, spw:SPCG_2071, theu:HPC62_18380, snx:SPNOXC16550, snx:SPNOXC16540, spne:SPN034156_06020, spd:SPD_0661, sjj:SPJ_1616, tur:AT726_07565